Hyphomicrobium-nitrativorans (paromita98/RECONSTRUCTION-OF-GENOME-SCALE-METABOLIC-MODEL): alkane biosynthesis II
Organism: Hyphomicrobium nitrativorans
33 reactions and 1 gene.

1. Butanoate:CoA ligase (AMP-forming) (rxn00873_c0), EC 6.2.1.3
   ATP + CoA + Butyrate -> H+ + AMP + PPi + Butyryl-CoA  (cytosol)
   Genes: NC_022997_1_2398659_2400329

2. Palmitate:CoA ligase (AMP-forming) (rxn00947_c0), EC 6.2.1.3
   ATP + CoA + Palmitate -> H+ + AMP + PPi + Palmitoyl-CoA  (cytosol)
   Genes: NC_022997_1_2398659_2400329

3. FACOAL140(ISO) (rxn05247_c0), EC 6.2.1.3
   ATP + CoA + fa1 -> AMP + PPi + fa1coa  (cytosol)
   Genes: NC_022997_1_2398659_2400329

4. FACOAL150(anteiso) (rxn05248_c0), EC 6.2.1.3
   ATP + CoA + fa4 -> AMP + PPi + fa4coa  (cytosol)
   Genes: NC_022997_1_2398659_2400329

5. FACOAL150(ISO) (rxn05249_c0), EC 6.2.1.3
   ATP + CoA + fa3 -> AMP + PPi + fa3coa  (cytosol)
   Genes: NC_022997_1_2398659_2400329

6. FACOAL160(ISO) (rxn05250_c0), EC 6.2.1.3
   ATP + CoA + fa6 -> AMP + PPi + fa6coa  (cytosol)
   Genes: NC_022997_1_2398659_2400329

7. FACOAL170(anteiso) (rxn05251_c0), EC 6.2.1.3
   ATP + CoA + fa12 -> AMP + PPi + fa12coa  (cytosol)
   Genes: NC_022997_1_2398659_2400329

8. FACOAL170(ISO) (rxn05252_c0), EC 6.2.1.3
   ATP + CoA + fa11 -> AMP + PPi + fa11coa  (cytosol)
   Genes: NC_022997_1_2398659_2400329

9. acyl-coenzyme A ligase (rxn05736_c0), EC 6.2.1.3
   ATP + CoA + Myristic acid -> H+ + AMP + PPi + Myristoyl-CoA  (cytosol)
   Genes: NC_022997_1_2398659_2400329

10. fatty-acid-CoA ligase (decanoate transport via vectoral Co-A coupling) (rxn08448_c0), EC 6.2.1.3
   ATP [cytosol] + CoA [cytosol] + H+ [extracellular space] + Decanoate [extracellular space] -> 2 H+ [cytosol] + AMP [cytosol] + PPi [cytosol] + Decanoyl-CoA [cytosol]
   Genes: NC_022997_1_2398659_2400329

11. fatty-acid-CoA ligase (dodecanoate transport via vectoral Co-A coupling) (rxn08449_c0), EC 6.2.1.3
   ATP [cytosol] + CoA [cytosol] + H+ [extracellular space] + ddca [extracellular space] -> 2 H+ [cytosol] + AMP [cytosol] + PPi [cytosol] + Lauroyl-CoA [cytosol]
   Genes: NC_022997_1_2398659_2400329

12. fatty-acid-CoA ligase (tetradecanoate transport via vectoral Co-A coupling) (rxn08450_c0), EC 6.2.1.3
   ATP [cytosol] + CoA [cytosol] + H+ [extracellular space] + Myristic acid [extracellular space] -> 2 H+ [cytosol] + AMP [cytosol] + PPi [cytosol] + Myristoyl-CoA [cytosol]
   Genes: NC_022997_1_2398659_2400329

13. fatty-acid-CoA ligase (tetradecenoate transport via vectoral Co-A coupling) (rxn08451_c0), EC 6.2.1.3
   ATP [cytosol] + CoA [cytosol] + H+ [extracellular space] + tetradecenoate [extracellular space] -> H+ [cytosol] + AMP [cytosol] + PPi [cytosol] + Tetradecenoyl-CoA [cytosol]
   Genes: NC_022997_1_2398659_2400329

14. fatty-acid-CoA ligase (hexadecanoate transport via vectoral Co-A coupling) (rxn08452_c0), EC 6.2.1.3
   ATP [cytosol] + CoA [cytosol] + H+ [extracellular space] + Palmitate [extracellular space] -> 2 H+ [cytosol] + AMP [cytosol] + PPi [cytosol] + Palmitoyl-CoA [cytosol]
   Genes: NC_022997_1_2398659_2400329

15. fatty-acid-CoA ligase (hexadecenoate transport via vectoral Co-A coupling) (rxn08453_c0), EC 6.2.1.3
   ATP [cytosol] + CoA [cytosol] + H+ [extracellular space] + hexadecenoate [extracellular space] -> H+ [cytosol] + AMP [cytosol] + PPi [cytosol] + Hexadecenoyl-CoA [cytosol]
   Genes: NC_022997_1_2398659_2400329

16. fatty-acid-CoA ligase (octadecanoate transport via vectoral Co-A coupling) (rxn08454_c0), EC 6.2.1.3
   ATP [cytosol] + CoA [cytosol] + H+ [extracellular space] + ocdca [extracellular space] -> 2 H+ [cytosol] + AMP [cytosol] + PPi [cytosol] + strcoa [cytosol]
   Genes: NC_022997_1_2398659_2400329

17. fatty-acid-CoA ligase (octadecenoate transport via vectoral Co-A coupling) (rxn08455_c0), EC 6.2.1.3
   ATP [cytosol] + CoA [cytosol] + H+ [extracellular space] + octadecenoate [extracellular space] -> H+ [cytosol] + AMP [cytosol] + PPi [cytosol] + Octadecenoyl-CoA [cytosol]
   Genes: NC_022997_1_2398659_2400329

18. fatty-acid-CoA ligase (hexanoate transport via vectoral Co-A coupling) (rxn08456_c0), EC 6.2.1.3
   ATP [cytosol] + CoA [cytosol] + H+ [extracellular space] + Hexanoate [extracellular space] -> 2 H+ [cytosol] + AMP [cytosol] + PPi [cytosol] + Hexanoyl-CoA [cytosol]
   Genes: NC_022997_1_2398659_2400329

19. fatty-acid-CoA ligase (octanoate transport via vectoral Co-A coupling) (rxn08457_c0), EC 6.2.1.3
   ATP [cytosol] + CoA [cytosol] + H+ [extracellular space] + octanoate [extracellular space] -> 2 H+ [cytosol] + AMP [cytosol] + PPi [cytosol] + Octanoyl-CoA [cytosol]
   Genes: NC_022997_1_2398659_2400329

20. octanoyl-CoA ligase (rxn09444_c0), EC 6.2.1.3
   ATP + CoA + octanoate -> H+ + AMP + PPi + Octanoyl-CoA  (cytosol)
   Genes: NC_022997_1_2398659_2400329

21. fatty-acid--CoA ligase (octadecynoate) (rxn09447_c0), EC 6.2.1.3
   ATP + CoA + octadecynoate -> AMP + PPi + Octadecynoyl-CoA  (cytosol)
   Genes: NC_022997_1_2398659_2400329

22. acyl-coenzyme A ligase (rxn09449_c0), EC 6.2.1.3
   ATP + CoA + ocdca -> H+ + AMP + PPi + strcoa  (cytosol)
   Genes: NC_022997_1_2398659_2400329

23. acyl-coenzyme A ligase (rxn09452_c0), EC 6.2.1.3
   ATP + CoA + ddca -> H+ + AMP + PPi + Lauroyl-CoA  (cytosol)
   Genes: NC_022997_1_2398659_2400329

24. fatty-acid--CoA ligase (decanoate), peroxisomal (rxn09453_c0), EC 6.2.1.3
   ATP + CoA + Decanoate -> H+ + AMP + PPi + Decanoyl-CoA  (cytosol)
   Genes: NC_022997_1_2398659_2400329

25. fatty-acid--CoA ligase (Iso-C16:1) (rxn10019_c0), EC 6.2.1.3
   ATP + CoA + Fatty acid (Iso-C16:1) <-> H+ + AMP + PPi + Iso-C16:1 CoA  (cytosol)
   Genes: NC_022997_1_2398659_2400329

26. fatty-acid--CoA ligase (anteiso-C17:1) (rxn10020_c0), EC 6.2.1.3
   ATP + CoA + Fatty acid (Anteiso-C17:1) <-> H+ + AMP + PPi + Anteiso-C17:1 CoA  (cytosol)
   Genes: NC_022997_1_2398659_2400329

27. fatty-acid--CoA ligase (Iso-C17:1) (rxn10021_c0), EC 6.2.1.3
   ATP + CoA + Fatty acid (Iso-C17:1) <-> H+ + AMP + PPi + Iso-C17:1 CoA  (cytosol)
   Genes: NC_022997_1_2398659_2400329

28. fatty-acid--CoA ligase (Iso-C14:0) (rxn10404_c0), EC 6.2.1.3
   ATP + CoA + fa1 -> AMP + PPi + Iso-C14:0 CoA  (cytosol)
   Genes: NC_022997_1_2398659_2400329

29. fatty-acid--CoA ligase (anteiso-C15:0) (rxn10405_c0), EC 6.2.1.3
   ATP + CoA + fa4 -> AMP + PPi + Anteiso-C15:0 CoA  (cytosol)
   Genes: NC_022997_1_2398659_2400329

30. fatty-acid--CoA ligase (Iso-C15:0) (rxn10406_c0), EC 6.2.1.3
   ATP + CoA + fa3 -> AMP + PPi + Iso-C15:0 CoA  (cytosol)
   Genes: NC_022997_1_2398659_2400329

31. fatty-acid--CoA ligase (Iso-C16:0) (rxn10407_c0), EC 6.2.1.3
   ATP + CoA + fa6 -> AMP + PPi + Iso-C16:0 CoA  (cytosol)
   Genes: NC_022997_1_2398659_2400329

32. fatty-acid--CoA ligase (Iso-C17:0) (rxn10409_c0), EC 6.2.1.3
   ATP + CoA + fa11 -> AMP + PPi + Iso-C17:0 CoA  (cytosol)
   Genes: NC_022997_1_2398659_2400329

33. acyl coa transferase (c18:1(c9)) (rxn12282_c0), EC 6.2.1.3
   ATP + CoA + Oleate -> H+ + AMP + PPi + cis-octadec-9-enoyl-coa  (cytosol)
   Genes: NC_022997_1_2398659_2400329